Methylglyoxal Metabolism in Alistipes putredinis DSM 17216
Subsystem of Alistipes putredinis DSM 17216 (cgj-tang/MAMBO_MCMC_run), a genome-scale metabolic model of Alistipes putredinis DSM 17216. It holds 3 reactions and 3 genes.
The model file names no subsystems; reactions are grouped by the subsystem or pathway that their identifiers have in BiGG, VMH, KEGG or MetaCyc, so a group may be only a fragment of its pathway.

- Dihydroxyacetone phosphate -> methylglyoxal + phosphate in the cytosol. methylglyoxal synthase (EC 4.2.3.3), encoded by g.1522.peg.906.
- Reduced glutathione + methylglyoxal -> (R)-S-lactoylglutathionate(1-) in the cytosol. lactoylglutathione lyase (EC 4.4.1.5), encoded by g.1522.peg.875.
- H2O + (R)-S-lactoylglutathionate(1-) -> Reduced glutathione + H+ + (R)-lactate in the cytosol. hydroxyacylglutathione hydrolase (EC 3.1.2.6), encoded by g.1522.peg.345.